Biotin metabolism in Streptococcus equi subsp. equi (strain 4047)
Subsystem of Path2Models BMID000000140215, a genome-scale metabolic model of Streptococcus equi subsp. equi (strain 4047). It holds 8 reactions and 5 genes.
The model assigns no subsystems; reactions are grouped by the KEGG pathway of their KEGG reaction, so a group may be only a fragment of its pathway. Arrows are two-way because the pipeline did not curate directions.

- H(+) + AMP + Holo-[carboxylase] <-> biotinyl-5'-AMP + Apo-[carboxylase] in the intracellular. Biotinyl-5'-AMP:apo-[carboxylase] ligase (AMP-forming) (EC 6.3.4.10, 6.3.4.11, 6.3.4.15, 6.3.4.9), encoded by SEQ_0704.
- H(+) + ATP + biotin <-> diphosphate(3-) + biotinyl-5'-AMP in the intracellular. biotin:CoA ligase (AMP-forming) (EC 6.2.1.11, 6.3.4.10, 6.3.4.11, 6.3.4.15, 6.3.4.9), encoded by SEQ_0704.
- H(+) + NADPH + 3-Ketoglutaryl-[acp] methyl ester <-> NADP(+) + 3-Hydroxyglutaryl-[acp] methyl ester in the intracellular. 3-hydroxyglutaryl-[acp]-methyl-ester:NADP+ oxidoreductase (EC 1.1.1.100), encoded by SEQ_0482 or SEQ_1668.
- H2O + Enoylglutaryl-[acp] methyl ester <-> 3-Hydroxyglutaryl-[acp] methyl ester in the intracellular. 3-hydroxyglutaryl-[acp]-methyl-ester hydro-lyase (EC 4.2.1.59), encoded by SEQ_0485.
- H(+) + NADPH + 3-Ketopimeloyl-[acp] methyl ester <-> NADP(+) + 3-Hydroxypimeloyl-[acp] methyl ester in the intracellular. 3-hydroxypimeloyl-[acp]-methyl-ester:NADP+ oxidoreductase (EC 1.1.1.100), encoded by SEQ_0482 or SEQ_1668.
- H2O + Enoylpimeloyl-[acp] methyl ester <-> 3-Hydroxypimeloyl-[acp] methyl ester in the intracellular. 3-hydroxypimeloyl-[acp]-methyl-ester hydro-lyase (EC 4.2.1.59), encoded by SEQ_0485.
- CO(2) + holo-[acyl-carrier protein] + 3-Ketopimeloyl-[acp] methyl ester <-> carboxyacetyl-[acyl-carrier protein] + Glutaryl-[acp] methyl ester in the intracellular. glutaryl-[acp]-methyl-ester:malonyl-[acyl-carrier protein] C-acyltransferase (decarboxylating) (EC 2.3.1.179, 2.3.1.41), encoded by SEQ_0483.
- CO(2) + holo-[acyl-carrier protein] + 3-Ketoglutaryl-[acp] methyl ester <-> carboxyacetyl-[acyl-carrier protein] + Malonyl-[acp] methyl ester in the intracellular. malonyl-[acyl-carrier protein]-methyl-ester:malonyl-[acyl-carrier protein] C-acyltransferase (EC 2.3.1.179, 2.3.1.41), encoded by SEQ_0483.